# Cardiolipin Biosynthesis CL(22:5(4Z,7Z,10Z,13Z,16Z)/22:6(4Z,7Z,10Z,13Z,16Z,19Z)/16:0/16:0) (SMP0344319)

Organism: Mus musculus
Category: Metabolite Pathway / Metabolic

## Summary
Cardiolipin (CL) is an important component of the inner mitochondrial membrane where it constitutes about 20% of the total lipid composition. It is essential for the optimal function of numerous enzymes that are involved in mitochondrial energy metabolism (Wikipedia). Cardiolipin biosynthesis occurs mainly in the mitochondria, but there also exists an alternative synthesis route for CDP-diacylglycerol that takes place in the endoplasmic reticulum. This second route may supplement this pathway. All membrane-localized enzymes are coloured dark green in the image. First, dihydroxyacetone phosphate (or glycerone phosphate) from glycolysis is used by the cytosolic enzyme glycerol-3-phosphate dehydrogenase [NAD(+)] to synthesize sn-glycerol 3-phosphate. Second, the mitochondrial outer membrane enzyme glycerol-3-phosphate acyltransferase esterifies an acyl-group to the sn-1 position of sn-glycerol 3-phosphate to form 1-acyl-sn-glycerol 3-phosphate (lysophosphatidic acid or LPA). Third, the enzyme 1-acyl-sn-glycerol-3-phosphate acyltransferase converts LPA into phosphatidic acid (PA or 1,2-diacyl-sn-glycerol 3-phosphate) by esterifying an acyl-group to the sn-2 position of the glycerol backbone. PA is then transferred to the inner mitochondrial membrane to continue cardiolipin synthesis. Fourth, magnesium-dependent phosphatidate cytidylyltransferase catalyzes the conversion of PA into CDP-diacylglycerol. Fifth, CDP-diacylglycerol--glycerol-3-phosphate 3-phosphatidyltransferase synthesizes phosphatidylglycerophosphate (PGP). Sixth, phosphatidylglycerophosphatase and protein-tyrosine phosphatase dephosphorylates PGP to form phosphatidylglycerol (PG). Last, cardiolipin synthase catalyzes the synthesis of cardiolipin by transferring a phosphatidyl group from a second CDP-diacylglycerol to PG. It requires a divalent metal cation cofactor.

## References
PMID 3027100, PMID 3755721, PMID 3015943, PMID 1721057, PMID 16682971, PMID 16141072